Skeletal Muscle ['T3(81427)'] (ACabbia/tissueModels-distance): N-Glycan biosynthesis
Organism: an organism or community that the file does not name
48 reactions and 18 genes.
The model file names no subsystems; reactions are grouped by the subsystem or pathway that their identifiers have in BiGG, VMH, KEGG or MetaCyc, so a group may be only a fragment of its pathway.

1. GDPmannose:chitobiosyldiphosphodolichol beta-D-mannosyltransferase (uterus) (BDMT_U)
   N,N'-diacetylchitobiosyldiphosphodolichol + GDP-alpha-D-mannose(2-) => GDP(3-) + H+ + beta-D-mannosyldiacetylchitobiosyldiphosphodolichol  (cytoplasm)

2. Glycolipid 1,3-alpha-D-mannosyltransferase (uterus) (G13MT_U)
   GDP-alpha-D-mannose(2-) + beta-D-mannosyldiacetylchitobiosyldiphosphodolichol => GDP(3-) + H+ + alpha-D-mannosyl-beta-D-mannosyldiacetylchitobiosyldiphosphodolichol  (cytoplasm)

3. Glycolipid 1,6-alpha-D-mannosyltransferase (uterus) (G16MT_U)
   GDP-alpha-D-mannose(2-) + alpha-D-mannosyl-beta-D-mannosyldiacetylchitobiosyldiphosphodolichol => GDP(3-) + H+ + (alpha-D-mannosyl)2-beta-D-mannosyldiacetylchitobiosyldiphosphodolichol  (cytoplasm)

4. Glycolipid 1,2-alpha-D-mannosyltransferase (uterus) (G12MT1_U)
   GDP-alpha-D-mannose(2-) + (alpha-D-mannosyl)2-beta-D-mannosyldiacetylchitobiosyldiphosphodolichol => GDP(3-) + H+ + (alpha-D-mannosyl)(3)-beta-D-mannosyldiacetylchitobiosyldiphosphodolichol  (cytoplasm)

5. Glycolipid 1,2-alpha-D-mannosyltransferase (uterus) (G12MT2_U)
   GDP-alpha-D-mannose(2-) + (alpha-D-mannosyl)(3)-beta-D-mannosyldiacetylchitobiosyldiphosphodolichol => GDP(3-) + H+ + (alpha-D-mannosyl)(4)-beta-D-mannosyldiacetylchitobiosyldiphosphodolichol  (cytoplasm)

6. m4mpdol flippase (M4MPDOL_Uter)
   (alpha-D-mannosyl)(4)-beta-D-mannosyldiacetylchitobiosyldiphosphodolichol [cytoplasm] => (alpha-D-mannosyl)(4)-beta-D-mannosyldiacetylchitobiosyldiphosphodolichol [endoplasmic reticulum]

7. dolichyl-phosphate-mannose-glycolipid alpha-mannosyltransferase (uterus) (DOLPMT1_Uer)
   dolichyl D-mannosyl phosphate + (alpha-D-mannosyl)(4)-beta-D-mannosyldiacetylchitobiosyldiphosphodolichol => dolichyl phosphate(2-) + 2 H+ + (alpha-D-mannosyl)(5)-beta-D-mannosyldiacetylchitobiosyldiphosphodolichol  (endoplasmic reticulum)

8. dolichol phosphate flippase (uterus) (DOLP_Uter)
   dolichyl phosphate(2-) [endoplasmic reticulum] => dolichyl phosphate(2-) [cytoplasm]

9. Dolichyl-phosphate D-mannosyltransferase (uterus) (DOLPMT_U)
   dolichyl phosphate(2-) + GDP-alpha-D-mannose(2-) + H+ => dolichyl D-mannosyl phosphate + GDP(3-)  (cytoplasm)

10. dolichol-phosphate mannose flippase (liver) (DOLMANP_Lter)
   dolichyl D-mannosyl phosphate [cytoplasm] => dolichyl D-mannosyl phosphate [endoplasmic reticulum]

11. dolichyl-phosphate-mannose-glycolipid alpha-mannosyltransferase (uterus) (DOLPMT2_Uer)
   dolichyl D-mannosyl phosphate + (alpha-D-mannosyl)(5)-beta-D-mannosyldiacetylchitobiosyldiphosphodolichol => dolichyl phosphate(2-) + 2 H+ + (alpha-D-mannosyl)(6)-beta-D-mannosyldiacetylchitobiosyldiphosphodolichol  (endoplasmic reticulum)

12. dolichyl-phosphate-mannose-glycolipid alpha-mannosyltransferase (uterus) (DOLPMT3_Uer)
   dolichyl D-mannosyl phosphate + (alpha-D-mannosyl)(6)-beta-D-mannosyldiacetylchitobiosyldiphosphodolichol => dolichyl phosphate(2-) + 2 H+ + (alpha-D-mannosyl)(7)-beta-D-mannosyldiacetylchitobiosyldiphosphodolichol  (endoplasmic reticulum)

13. dolichyl-phosphate-mannose-glycolipid alpha-mannosyltransferase (uterus) (DOLPMT4_Uer)
   dolichyl D-mannosyl phosphate + (alpha-D-mannosyl)(7)-beta-D-mannosyldiacetylchitobiosyldiphosphodolichol => dolichyl phosphate(2-) + 2 H+ + (alpha-D-mannosyl)(8)-beta-D-mannosyldiacetylchitobiosyldiphosphodolichol  (endoplasmic reticulum)

14. dolichyl-phosphate-glucose-glycolipid alpha-glucosyltransferase (uterus) (DOLPGT1_Uer)
   dolichyl beta-D-glucosyl phosphate + (alpha-D-mannosyl)(8)-beta-D-mannosyldiacetylchitobiosyldiphosphodolichol => dolichyl phosphate(2-) + alpha-D-Glucosyl-(alpha-D-mannosyl)8-beta-D-mannosyl-diacetylchitobiosyldiphosphodolichol + 2 H+  (endoplasmic reticulum)

15. dolichyl-phosphate-glucose-glycolipid alpha-glucosyltransferase (uterus) (DOLPGT2_Uer)
   dolichyl beta-D-glucosyl phosphate + alpha-D-Glucosyl-(alpha-D-mannosyl)8-beta-D-mannosyl-diacetylchitobiosyldiphosphodolichol => dolichyl phosphate(2-) + (alpha-D-Glucosyl)2-(alpha-D-mannosyl)8-beta-D-mannosyl-diacetylchitobiosyldiphosphodolichol + 2 H+  (endoplasmic reticulum)

16. dolichyl-phosphate-glucose-glycolipid alpha-glucosyltransferase (uterus) (DOLPGT3_Uer)
   dolichyl beta-D-glucosyl phosphate + (alpha-D-Glucosyl)2-(alpha-D-mannosyl)8-beta-D-mannosyl-diacetylchitobiosyldiphosphodolichol => dolichyl phosphate(2-) + (alpha-D-Glucosyl)3-(alpha-D-mannosyl)8-beta-D-mannosyl-diacetylchitobiosyldiphosphodolichol + 2 H+  (endoplasmic reticulum)

17. Dolichyl-diphosphooligosaccharide:protein-L-asparagine oligopolysaccharidotransferase (uterus) (DOLASNT_Uer)
   protein-linked asparagine residue (N-glycosylation site) + (alpha-D-Glucosyl)3-(alpha-D-mannosyl)8-beta-D-mannosyl-diacetylchitobiosyldiphosphodolichol => dolichyl diphosphate + (alpha-D-Glucosyl)3-(alpha-D-mannosyl)8-beta-D-mannosyl-diacetylchitobiosyl-L-asparagine (protein)  (endoplasmic reticulum)

18. Dolichyl-diphosphate phosphohydrolase, human (uterus) (DOLDPP_Uer)
   dolichyl diphosphate + H2O => dolichyl phosphate(2-) + 4 H+ + phosphate  (endoplasmic reticulum)

19. mannosyl-oligosaccharide glucosidase, endoplasmic reticulum (MG1er)
   (alpha-D-Glucosyl)3-(alpha-D-mannosyl)8-beta-D-mannosyl-diacetylchitobiosyl-L-asparagine (protein) + H2O => (alpha-D-Glucosyl)2-(alpha-D-mannosyl)8-beta-D-mannosyl-diacetylchitobiosyl-L-asparagine (protein) + D-glucopyranose  (endoplasmic reticulum)
   Genes: HGNC:24862

20. mannosyl-oligosaccharide glucosidase, endoplasmic reticulum (MG2er)
   (alpha-D-Glucosyl)2-(alpha-D-mannosyl)8-beta-D-mannosyl-diacetylchitobiosyl-L-asparagine (protein) + H2O => (alpha-D-Glucosyl)-(alpha-D-mannosyl)8-beta-D-mannosyl-diacetylchitobiosyl-L-asparagine (protein) + D-glucopyranose  (endoplasmic reticulum)
   Genes: HGNC:4138 and HGNC:941

21. mannosyl-oligosaccharide glucosidase, endoplasmic reticulum (MG3er)
   (alpha-D-Glucosyl)-(alpha-D-mannosyl)8-beta-D-mannosyl-diacetylchitobiosyl-L-asparagine (protein) + H2O => D-glucopyranose + (alpha-D-mannosyl)8-beta-D-mannosyl-diacetylchitobiosyl-L-asparagine (protein)  (endoplasmic reticulum)
   Genes: HGNC:4138 and HGNC:941

22. mannosyl-oligosaccharide 1,2-alpha-mannosidase, endoplasmic reticulum (MM8Ber)
   H2O + (alpha-D-mannosyl)8-beta-D-mannosyl-diacetylchitobiosyl-L-asparagine (protein) => (alpha-D-mannosyl)7-beta-D-mannosyl-diacetylchitobiosyl-L-asparagine, isoform B (protein) + D-mannose  (endoplasmic reticulum)
   Genes: HGNC:6823

23. m7masnB transport from endoplasmic reticulum to Golgi apparatus (M7MASNBterg)
   (alpha-D-mannosyl)7-beta-D-mannosyl-diacetylchitobiosyl-L-asparagine, isoform B (protein) [endoplasmic reticulum] => (alpha-D-mannosyl)7-beta-D-mannosyl-diacetylchitobiosyl-L-asparagine, isoform B (protein) [Golgi apparatus]

24. mannosyl-oligosaccharide 1,2-alpha-mannosidase, Golgi apparatus (MM7B1g)
   H2O + (alpha-D-mannosyl)7-beta-D-mannosyl-diacetylchitobiosyl-L-asparagine, isoform B (protein) => (alpha-D-mannosyl)6-beta-D-mannosyl-diacetylchitobiosyl-L-asparagine (protein) + D-mannose  (Golgi apparatus)
   Genes: HGNC:19080 or HGNC:6821 or HGNC:6822

25. mannosyl-oligosaccharide 1,2-alpha-mannosidase, Golgi apparatus (MM6B1ag)
   H2O + (alpha-D-mannosyl)6-beta-D-mannosyl-diacetylchitobiosyl-L-asparagine (protein) => (alpha-D-mannosyl)5-beta-D-mannosyl-diacetylchitobiosyl-L-asparagine (protein) + D-mannose  (Golgi apparatus)
   Genes: HGNC:19080 or HGNC:6821 or HGNC:6822

26. mannosyl-oligosaccharide 1,2-alpha-mannosidase, Golgi apparatus (MM5bg)
   H2O + (alpha-D-mannosyl)5-beta-D-mannosyl-diacetylchitobiosyl-L-asparagine (protein) => (alpha-D-mannosyl)4-beta-D-mannosyl-diacetylchitobiosyl-L-asparagine (protein) + D-mannose  (Golgi apparatus)
   Genes: HGNC:19080 or HGNC:6821 or HGNC:6822

27. alpha-1,3-mannosyl-glycoprotein 2-beta-N-acetylglucosaminyltransferase (M13N2Tg)
   (alpha-D-mannosyl)4-beta-D-mannosyl-diacetylchitobiosyl-L-asparagine (protein) + UDP-N-acetyl-alpha-D-glucosamine(2-) => H+ + (N-acetyl-D-glucosaminyl-(alpha-D-mannosyl)4-beta-D-mannosyl-diacetylchitobiosyl)-L-asparagine (protein) + UDP(3-)  (Golgi apparatus)
   Genes: HGNC:7044

28. mannosyl-oligosaccharide 1,3-1,6-alpha-mannosidase (M1316Mg)
   2 H2O + (N-acetyl-D-glucosaminyl-(alpha-D-mannosyl)4-beta-D-mannosyl-diacetylchitobiosyl)-L-asparagine (protein) => 2 D-mannose + (N-acetyl-D-glucosaminyl-(alpha-D-mannosyl)2-beta-D-mannosyl-diacetylchitobiosyl)-L-asparagine (protein)  (Golgi apparatus)
   Genes: HGNC:6824 or HGNC:6825

29. alpha-1,6-mannosyl-glycoprotein 2-beta-N-acetylglucosaminyltransferase (M16NTg)
   (N-acetyl-D-glucosaminyl-(alpha-D-mannosyl)2-beta-D-mannosyl-diacetylchitobiosyl)-L-asparagine (protein) + UDP-N-acetyl-alpha-D-glucosamine(2-) => H+ + ((N-acetyl-D-glucosaminyl)2-(alpha-D-mannosyl)2-beta-D-mannosyl-diacetylchitobiosyl)-L-asparagine (protein) + UDP(3-)  (Golgi apparatus)
   Genes: HGNC:7045

30. glycoprotein 6-alpha-L-fucosyltransferase (F6Tg)
   GDP-L-fucose(2-) + H2O + ((N-acetyl-D-glucosaminyl)2-(alpha-D-mannosyl)2-beta-D-mannosyl-diacetylchitobiosyl)-L-asparagine (protein) => N(4)-{N-acetyl-beta-D-glucosaminyl-(1->2)-alpha-D-mannosyl-(1->3)-[N-acetyl-beta-D-glucosaminyl-(1->2)-alpha-D-mannosyl-(1->6)]-beta-D-mannosyl-(1->4)-N-acetyl-beta-D-glucosaminyl-(1->4)-[alpha-L-fucosyl-(1->6)]-N-acetyl-beta-D-glucosaminyl}-L-asparagine + GDP(3-) + H+  (Golgi apparatus)
   Genes: HGNC:4019

31. beta-N-acetylglucosaminylglycopeptide beta-1,4-galactosyltransferase (G14Tg)
   N(4)-{N-acetyl-beta-D-glucosaminyl-(1->2)-alpha-D-mannosyl-(1->3)-[N-acetyl-beta-D-glucosaminyl-(1->2)-alpha-D-mannosyl-(1->6)]-beta-D-mannosyl-(1->4)-N-acetyl-beta-D-glucosaminyl-(1->4)-[alpha-L-fucosyl-(1->6)]-N-acetyl-beta-D-glucosaminyl}-L-asparagine + 2 UDP-D-galactose(2-) => H2O + 2 H+ + {[galactosyl-(1,4)-N-Acetyl-glucosaminyl-(1,2)-mannosyl-(1,3)-],[N-acetyl-glucosaminyl-(1,2)-mannosyl-(1,6)-]mannosyl-(1,4)-N-acetyl-glucosaminyl-(1,4)-[fucosyl-(1,6)]-N-acetyl-glucosaminyl}asparagine + 2 UDP(3-)  (Golgi apparatus)
   Genes: HGNC:924 or HGNC:925 or HGNC:926 or HGNC:928

32. beta-galactoside alpha-2,6-sialyltransferase (S26Tg)
   2 CMP-N-acetyl-beta-neuraminate(2-) + {[galactosyl-(1,4)-N-Acetyl-glucosaminyl-(1,2)-mannosyl-(1,3)-],[N-acetyl-glucosaminyl-(1,2)-mannosyl-(1,6)-]mannosyl-(1,4)-N-acetyl-glucosaminyl-(1,4)-[fucosyl-(1,6)]-N-acetyl-glucosaminyl}asparagine => 2 CMP(2-) + 2 H+ + PA6  (Golgi apparatus)
   Genes: HGNC:10860

33. beta-1,4-mannosyl-glycoprotein 4-beta-N-acetylglucosaminyltransferase (M14NTg)
   ((N-acetyl-D-glucosaminyl)2-(alpha-D-mannosyl)2-beta-D-mannosyl-diacetylchitobiosyl)-L-asparagine (protein) + UDP-N-acetyl-alpha-D-glucosamine(2-) => H+ + N-Acetyl-beta-D-glucosaminyl-1,2-alpha-D-mannosyl-1,3-(N-acetyl-beta-D-glucosaminyl-1,2-alpha-D-mannosyl-1,6)-(N-acetyl-beta-D-glucosaminyl-1,4)-beta-D-mannosyl-1,4-N-acetyl-beta-D-glucosaminyl-R + UDP(3-)  (Golgi apparatus)
   Genes: HGNC:7046

34. mannosyl-oligosaccharide 1,2-alpha-mannosidase, Golgi apparatus (MM7B2g)
   H2O + (alpha-D-mannosyl)7-beta-D-mannosyl-diacetylchitobiosyl-L-asparagine, isoform B (protein) => (alpha-D-mannosyl)6-beta-D-mannosyl-diacetylchitobiosyl-L-asparagine (protein) + D-mannose  (Golgi apparatus)
   Genes: HGNC:19080 or HGNC:6821 or HGNC:6822

35. mannosyl-oligosaccharide 1,2-alpha-mannosidase, Golgi apparatus (MM6B2g)
   H2O + (alpha-D-mannosyl)6-beta-D-mannosyl-diacetylchitobiosyl-L-asparagine (protein) => (alpha-D-mannosyl)5-beta-D-mannosyl-diacetylchitobiosyl-L-asparagine (protein) + D-mannose  (Golgi apparatus)
   Genes: HGNC:19080 or HGNC:6821 or HGNC:6822

36. mannosyl-oligosaccharide 1,2-alpha-mannosidase, Golgi apparatus (MM5cg)
   H2O + (alpha-D-mannosyl)5-beta-D-mannosyl-diacetylchitobiosyl-L-asparagine (protein) => (alpha-D-mannosyl)4-beta-D-mannosyl-diacetylchitobiosyl-L-asparagine (protein) + D-mannose  (Golgi apparatus)
   Genes: HGNC:19080 or HGNC:6821 or HGNC:6822

37. m8masn transport from ER to Golgi apparatus (M8MASNterg)
   (alpha-D-mannosyl)8-beta-D-mannosyl-diacetylchitobiosyl-L-asparagine (protein) [endoplasmic reticulum] => (alpha-D-mannosyl)8-beta-D-mannosyl-diacetylchitobiosyl-L-asparagine (protein) [Golgi apparatus]

38. mannosyl-oligosaccharide 1,2-alpha-mannosidase, Golgi apparatus (MM8Ag)
   H2O + (alpha-D-mannosyl)8-beta-D-mannosyl-diacetylchitobiosyl-L-asparagine (protein) => (alpha-D-mannosyl)7-beta-D-mannosyl-diacetylchitobiosyl-L-asparagine, isoform A (protein) + D-mannose  (Golgi apparatus)
   Genes: HGNC:19080 or HGNC:6821 or HGNC:6822

39. mannosyl-oligosaccharide 1,2-alpha-mannosidase, Golgi apparatus (MM7Ag)
   H2O + (alpha-D-mannosyl)7-beta-D-mannosyl-diacetylchitobiosyl-L-asparagine, isoform A (protein) => (alpha-D-mannosyl)6-beta-D-mannosyl-diacetylchitobiosyl-L-asparagine (protein) + D-mannose  (Golgi apparatus)
   Genes: HGNC:19080

40. mannosyl-oligosaccharide 1,2-alpha-mannosidase, Golgi apparatus (MM6ag)
   H2O + (alpha-D-mannosyl)6-beta-D-mannosyl-diacetylchitobiosyl-L-asparagine (protein) => (alpha-D-mannosyl)5-beta-D-mannosyl-diacetylchitobiosyl-L-asparagine (protein) + D-mannose  (Golgi apparatus)
   Genes: HGNC:19080

41. mannosyl-oligosaccharide 1,2-alpha-mannosidase, Golgi apparatus (MM5ag)
   H2O + (alpha-D-mannosyl)5-beta-D-mannosyl-diacetylchitobiosyl-L-asparagine (protein) => (alpha-D-mannosyl)4-beta-D-mannosyl-diacetylchitobiosyl-L-asparagine (protein) + D-mannose  (Golgi apparatus)
   Genes: HGNC:19080 or HGNC:6821 or HGNC:6822

42. mannosyl-oligosaccharide 1,2-alpha-mannosidase, Golgi apparatus (MM8Cg)
   H2O + (alpha-D-mannosyl)8-beta-D-mannosyl-diacetylchitobiosyl-L-asparagine (protein) => (alpha-D-mannosyl)7-beta-D-mannosyl-diacetylchitobiosyl-L-asparagine, isoform C (protein) + D-mannose  (Golgi apparatus)
   Genes: HGNC:19080 or HGNC:6821 or HGNC:6822

43. mannosyl-oligosaccharide 1,2-alpha-mannosidase, Golgi apparatus (MM7Cbg)
   H2O + (alpha-D-mannosyl)7-beta-D-mannosyl-diacetylchitobiosyl-L-asparagine, isoform C (protein) => (alpha-D-mannosyl)6-beta-D-mannosyl-diacetylchitobiosyl-L-asparagine (protein) + D-mannose  (Golgi apparatus)
   Genes: HGNC:19080 or HGNC:6821 or HGNC:6822

44. mannosyl-oligosaccharide 1,2-alpha-mannosidase, Golgi apparatus (MM6bg)
   H2O + (alpha-D-mannosyl)6-beta-D-mannosyl-diacetylchitobiosyl-L-asparagine (protein) => (alpha-D-mannosyl)5-beta-D-mannosyl-diacetylchitobiosyl-L-asparagine (protein) + D-mannose  (Golgi apparatus)
   Genes: HGNC:19080 or HGNC:6821 or HGNC:6822

45. UDP-GlcNAc:dolichol-phosphate GlcNAc phosphotransferase (uterus) (GLCNACPT_U)
   dolichyl phosphate(2-) + 2 H+ + UDP-N-acetyl-alpha-D-glucosamine(2-) => N-acetyl-D-glucosaminyldiphosphodolichol + UMP(2-)  (cytoplasm)

46. UDP-GlcNAc:N-acetyl-D-glucosaminyl diphosphodolichol N-acetyl-D-glucosaminyltransferase (uterus) (GLCNACT_U)
   N-acetyl-D-glucosaminyldiphosphodolichol + UDP-N-acetyl-alpha-D-glucosamine(2-) => N,N'-diacetylchitobiosyldiphosphodolichol + H+ + UDP(3-)  (cytoplasm)

47. UDPglucose:dolichyl-phosphate beta-D-glucosyltransferase (uterus) (UDPDOLPT_U)
   dolichyl phosphate(2-) + H+ + UDP-D-glucose(2-) => dolichyl beta-D-glucosyl phosphate + UDP(3-)  (cytoplasm)

48. Dolichyl beta-D-glucosyl phosphate flippase (liver) (DOLGLCP_Lter)
   dolichyl beta-D-glucosyl phosphate [cytoplasm] => dolichyl beta-D-glucosyl phosphate [endoplasmic reticulum]